SRR9206088.asm1 (Gibbons-Lab/2021_microbiome_course_data): Purine and Pyrimidine Biosynthesis
Organism: an organism or community that the file does not name
28 reactions and 28 genes.
The model file names no subsystems; reactions are grouped by the subsystem or pathway that their identifiers have in BiGG, VMH, KEGG or MetaCyc, so a group may be only a fragment of its pathway.

1. Adenylosuccinate synthase, EC 6.3.4.4
   L-Aspartate + GTP + IMP -> N6-(1,2-Dicarboxyethyl)-AMP + GDP + 2 H+ + Phosphate  (cytosol)
   Genes: k141_44_157
   Rhea 15753, 15754; KEGG R01135; MetaNetX MNXR95495

2. Adenylsuccinate lyase, EC 4.3.2.2
   N6-(1,2-Dicarboxyethyl)-AMP <-> AMP + Fumarate  (cytosol)
   Genes: k141_36_139
   Rhea 16853, 16854; KEGG R01083; MetaNetX MNXR95493

3. Adenylosuccinate lyase, EC 4.3.2.2
   (S)-2-[5-Amino-1-(5-phospho-D-ribosyl)imidazole-4-carboxamido]succinate <-> 5-Amino-1-(5-Phospho-D-ribosyl)imidazole-4-carboxamide + Fumarate  (cytosol)
   Genes: k141_36_139
   Rhea 23920, 23921; KEGG R04559; MetaNetX MNXR108966

4. Phosphoribosylaminoimidazolecarboxamide formyltransferase, EC 2.1.2.3
   10-Formyltetrahydrofolate + 5-Amino-1-(5-Phospho-D-ribosyl)imidazole-4-carboxamide <-> 5-Formamido-1-(5-phospho-D-ribosyl)imidazole-4-carboxamide + 5,6,7,8-Tetrahydrofolate  (cytosol)
   Genes: k141_10_15
   Rhea 22192, 22193; KEGG R04560; MetaNetX MNXR95639

5. IMP cyclohydrolase, EC 2.1.2.3, 3.5.4.10
   H2O + IMP <-> 5-Formamido-1-(5-phospho-D-ribosyl)imidazole-4-carboxamide  (cytosol)
   Genes: k141_10_15
   Rhea 18445, 18446; KEGG R01127; MetaNetX MNXR100783

6. Phosphoribosylglycinamide formyltransferase, EC 2.1.2.2
   10-Formyltetrahydrofolate + N1-(5-Phospho-D-ribosyl)glycinamide <-> N2-Formyl-N1-(5-phospho-D-ribosyl)glycinamide + H+ + 5,6,7,8-Tetrahydrofolate  (cytosol)
   Genes: k141_10_14 or k141_10_16 or k141_58_37
   Rhea 15053, 15054; KEGG R04325; MetaNetX MNXR99623

7. Phosphoribosylformylglycinamidine synthase, EC 6.3.5.3
   ATP + N2-Formyl-N1-(5-phospho-D-ribosyl)glycinamide + L-Glutamine + H2O -> ADP + 2-(Formamido)-N1-(5-phospho-D-ribosyl)acetamidine + L-Glutamate + 2 H+ + Phosphate  (cytosol)
   Genes: k141_10_20
   Rhea 17129, 17130; MetaNetX MNXR138721

8. Phosphoribosylaminoimidazole synthase, EC 6.3.3.1
   ATP + 2-(Formamido)-N1-(5-phospho-D-ribosyl)acetamidine -> ADP + 5-amino-1-(5-phospho-D-ribosyl)imidazole + H+ + Phosphate  (cytosol)
   Genes: k141_10_14 or k141_10_17
   Rhea 23032, 23033; MetaNetX MNXR138720

9. Phosphoribosylaminoimidazole carboxylase, EC 6.3.4.18
   5-amino-1-(5-phospho-D-ribosyl)imidazole + ATP + Bicarbonate -> 5-phosphoribosyl-5-carboxyaminoimidazole + ADP + H+ + Phosphate  (cytosol)
   Genes: k141_10_21 or k141_10_22
   Rhea 19317, 19318; MetaNetX MNXR95644

10. Phosphoribosylaminoimidazole carboxylase (mutase rxn), EC 5.4.99.18
   5-amino-1-(5-phospho-D-ribosyl)imidazole-4-carboxylate <-> 5-phosphoribosyl-5-carboxyaminoimidazole  (cytosol)
   Genes: k141_10_22
   Rhea 13193, 13194; KEGG R07405; MetaNetX MNXR95645

11. Fumarate dependent DHORD, EC 1.3.98.1
   (S)-Dihydroorotate + Fumarate -> Orotate + Succinate  (cytosol)
   Genes: k141_10_42 or k141_23_171 or k141_23_195
   Rhea 30059, 30060; KEGG R01867; MetaNetX MNXR97425

12. Orotate phosphoribosyltransferase, EC 2.4.2.10
   Orotidine 5'-phosphate + Diphosphate <-> Orotate + 5-Phospho-alpha-D-ribose 1-diphosphate  (cytosol)
   Genes: k141_10_38
   Rhea 10380, 10381; KEGG R01870; MetaNetX MNXR102231

13. Glutamine phosphoribosyldiphosphate amidotransferase, EC 2.4.2.14
   L-Glutamine + H2O + 5-Phospho-alpha-D-ribose 1-diphosphate -> L-Glutamate + Diphosphate + 5-Phospho-beta-D-ribosylamine  (cytosol)
   Genes: k141_10_18
   Rhea 14905, 14906; KEGG R01072; MetaNetX MNXR100287

14. Phosphoribosylglycinamide synthase, EC 6.3.4.13
   ATP + Glycine + 5-Phospho-beta-D-ribosylamine <-> ADP + N1-(5-Phospho-D-ribosyl)glycinamide + H+ + Phosphate  (cytosol)
   Genes: k141_10_14 or k141_10_17
   KEGG R04144; MetaNetX MNXR103139

15. GAR transformylase-T, EC 2.1.2.-
   ATP + Formate + N1-(5-Phospho-D-ribosyl)glycinamide -> ADP + N2-Formyl-N1-(5-phospho-D-ribosyl)glycinamide + H+ + Phosphate  (cytosol)
   Genes: k141_10_16 or k141_58_37
   Rhea 24829, 24830; KEGG R06974; MetaNetX MNXR100042

16. Aspartate carbamoyltransferase, EC 2.1.3.2
   L-Aspartate + Carbamoyl phosphate -> N-Carbamoyl-L-aspartate + H+ + Phosphate  (cytosol)
   Genes: k141_10_37 or k141_10_44 or (k141_10_37 and k141_10_46)
   Rhea 20013, 20014; KEGG R01397; MetaNetX MNXR96080

17. Dihydroorotase, EC 3.5.2.3
   (S)-Dihydroorotate + H2O <-> N-Carbamoyl-L-aspartate + H+  (cytosol)
   Genes: k141_10_37 or k141_10_46
   Rhea 24296, 24297; KEGG R01993; MetaNetX MNXR97428

18. CTP synthase (glutamine), EC 6.3.4.2
   ATP + L-Glutamine + H2O + UTP -> ADP + CTP + L-Glutamate + 2 H+ + Phosphate  (cytosol)
   Genes: k141_8_67
   Rhea 26426, 26427; KEGG R00573; MetaNetX MNXR96945

19. Dihydoorotic acid dehydrogenase (quinone8)
   (S)-Dihydroorotate + Ubiquinone-8 -> Orotate + Ubiquinol-8  (cytosol)
   Genes: k141_10_43 or k141_23_171 or (k141_10_42 and k141_10_43)
   Rhea 28687, 28688; MetaNetX MNXR97418

20. Dihydroorotic acid (menaquinone-8)
   (S)-Dihydroorotate + Menaquinone 8 -> Menaquinol 8 + Orotate  (cytosol)
   Genes: k141_23_171 or (k141_10_42 and k141_10_43)
   Rhea 29199, 29200; MetaNetX MNXR97421

21. Dihydoorotic acid dehydrogenase  irreversible, EC 1.3.99.11
   (S)-Dihydroorotate + O2 -> Hydrogen peroxide + Orotate  (cytosol)
   Genes: k141_23_171 or (k141_10_42 and k141_10_43)
   Rhea 15441, 15442; MetaNetX MNXR97426

22. IMP dehydrogenase, EC 1.1.1.205
   H2O + IMP + Nicotinamide adenine dinucleotide -> H+ + Nicotinamide adenine dinucleotide - reduced + Xanthosine 5'-phosphate  (cytosol)
   Genes: k141_21_30
   Rhea 11708, 11709; KEGG R01130; MetaNetX MNXR100830

23. GMP synthase, EC 6.3.5.2
   ATP + Ammonium + Xanthosine 5'-phosphate -> AMP + GMP + 2 H+ + Diphosphate  (cytosol)
   Genes: k141_21_29
   Rhea 18301, 18302; KEGG R01230; MetaNetX MNXR100383

24. Guanylate kinase  GMPdATP, EC 2.7.4.8
   DATP + GMP <-> DADP + GDP  (cytosol)
   Genes: k141_62_162
   MetaNetX MNXR100145

25. GMP synthase, EC 6.3.5.2
   ATP + L-Glutamine + H2O + Xanthosine 5'-phosphate -> AMP + L-Glutamate + GMP + 2 H+ + Diphosphate  (cytosol)
   Genes: k141_21_29
   Rhea 11680, 11681; KEGG R01231; MetaNetX MNXR100384

26. Orotidine-5'-phosphate decarboxylase, EC 4.1.1.23
   H+ + Orotidine 5'-phosphate -> CO2 + UMP  (cytosol)
   Genes: k141_10_41
   Rhea 11596, 11597; KEGG R00965; MetaNetX MNXR102190

27. Phosphoribosylaminoimidazolesuccinocarboxamide synthase, EC 6.3.2.6
   5-amino-1-(5-phospho-D-ribosyl)imidazole-4-carboxylate + L-Aspartate + ATP -> (S)-2-[5-Amino-1-(5-phospho-D-ribosyl)imidazole-4-carboxamido]succinate + ADP + H+ + Phosphate  (cytosol)
   Genes: k141_10_19
   Rhea 22628, 22629; KEGG R04591; MetaNetX MNXR108987

28. YUMP synthetase
   Alpha-D-Ribose 5-phosphate + Uracil <-> H2O + Pseudouridine 5 phosphate  (cytosol)
   Genes: k141_44_164 or k141_55_301 or (k141_22_16 and k141_44_164)
   MetaNetX MNXR103310